De Novo Triacylglycerol Biosynthesis TG(i-20:0/i-18:0/i-22:0) (SMP0103935, PW104975)

Organism: Mus musculus
Category: Metabolic

Description:
A triglyceride (TG, triacylglycerol, TAG, or triacylglyceride) is an ester derived from glycerol and three fatty acids. Triglycerides are the main constituents of body fat in humans and other animals, as well as vegetable fat. They are also present in the blood to enable the bidirectional transference of adipose fat and blood glucose from the liver, and are a major component of human skin oils (Wikipedia). De novo biosynthesis of triglycerides is also known as the phosphatidic acid pathway, and it is mainly associated with the liver and adipose tissue. All membrane-localized enzymes are coloured dark green in the image. First, dihydroxyacetone phosphate (or glycerone phosphate) from glycolysis is used by the cytosolic enzyme glycerol-3-phosphate dehydrogenase [NAD(+)] to synthesize sn-glycerol 3-phosphate. Second, the mitochondrial outer membrane enzyme glycerol-3-phosphate acyltransferase esterifies an acyl-group to the sn-1 position of sn-glycerol 3-phosphate to form 1-acyl-sn-glycerol 3-phosphate (lysophosphatidic acid or LPA). The next three steps are localized to the endoplasmic reticulum membrane. The enzyme 1-acyl-sn-glycerol-3-phosphate acyltransferase converts LPA into phosphatidic acid (1,2-diacyl-sn-glycerol 3-phosphate) by esterifying an acyl-group to the sn-2 position of the glycerol backbone. Next, magnesium-dependent phosphatidate phosphatase catalyzes the conversion of phosphatidic acid into diacylglycerol. Last, the enzyme diacylglycerol O-acyltransferase synthesizes triacylglycerol from diacylglycerol and a fatty acyl-CoA.

Proteins:
Diacylglycerol O-acyltransferase 1 (Dgat1, Q9Z2A7); Glycerol-3-phosphate acyltransferase 1, mitochondrial (Gpam, Q61586); Phosphatidate phosphatase LPIN1 (Lpin1, Q91ZP3); 1-acyl-sn-glycerol-3-phosphate acyltransferase beta (Agpat2, Q8K3K7); Glycerol-3-phosphate dehydrogenase [NAD(+)], cytoplasmic (Gpd1, P13707)

Metabolites:
Coenzyme A; DG(i-20:0/i-18:0/0:0); Dihydroxyacetone phosphate; Glycerol 3-phosphate; Hydrogen Ion; Isodocosanoyl-CoA; Isoeicosanoyl-CoA; Isooctadecanoyl-CoA; LPA(i-20:0/0:0); NAD; NADH; PA(i-20:0/i-18:0); Phosphate; TG(i-20:0/i-18:0/i-22:0); Water

Reactions:
1. NADH + Dihydroxyacetone phosphate + Hydrogen Ion => NAD + Glycerol 3-phosphate; catalysed by Glycerol-3-phosphate dehydrogenase [NAD(+)], cytoplasmic (Gpd1)
2. Isoeicosanoyl-CoA + Glycerol 3-phosphate => Coenzyme A + LPA(i-20:0/0:0); catalysed by Glycerol-3-phosphate acyltransferase 1, mitochondrial (Gpam)
3. Transport: LPA(i-20:0/0:0) [Mitochondrial Outer Membrane] => LPA(i-20:0/0:0) [Endoplasmic Reticulum Membrane]
4. LPA(i-20:0/0:0) + Isooctadecanoyl-CoA => Coenzyme A + PA(i-20:0/i-18:0); catalysed by 1-acyl-sn-glycerol-3-phosphate acyltransferase beta (Agpat2)
5. Water + PA(i-20:0/i-18:0) => DG(i-20:0/i-18:0/0:0) + Phosphate; catalysed by Phosphatidate phosphatase LPIN1 (Lpin1)
6. DG(i-20:0/i-18:0/0:0) + Isodocosanoyl-CoA => Coenzyme A + TG(i-20:0/i-18:0/i-22:0); catalysed by Diacylglycerol O-acyltransferase 1 (Dgat1)

Linked pathways:
Glycolysis via Dihydroxyacetone phosphate